Organism: Bos taurus
Category: Metabolic

Steps
1. NADH + Dihydroxyacetone phosphate + Hydrogen Ion => NAD + Glycerol 3-phosphate; catalysed by Glycerol-3-phosphate dehydrogenase [NAD(+)], cytoplasmic (GPD1)
2. Glycerol 3-phosphate + cis-Vaccenoyl-CoA => Coenzyme A + LPA(18:1(11Z)/0:0); catalysed by Dihydroxyacetone phosphate acyltransferase (GNPAT)
3. Transport: LPA(18:1(11Z)/0:0) [Mitochondrial Outer Membrane] => LPA(18:1(11Z)/0:0) [Endoplasmic Reticulum Membrane]
4. gamma-Linolenoyl-CoA + LPA(18:1(11Z)/0:0) => Coenzyme A + PA(18:1(11Z)/18:3(6Z,9Z,12Z)); catalysed by 1-acyl-sn-glycerol-3-phosphate acyltransferase alpha (AGPAT1)
5. PA(18:1(11Z)/18:3(6Z,9Z,12Z)) + Water => DG(18:1(11Z)/18:3(6Z,9Z,12Z)/0:0) + Phosphate; catalysed by Lipin 1 (LPIN1)
6. Osbondoyl-CoA + DG(18:1(11Z)/18:3(6Z,9Z,12Z)/0:0) => Coenzyme A + TG(18:1(11Z)/18:3(6Z,9Z,12Z)/22:5(4Z,7Z,10Z,13Z,16Z)); catalysed by Diacylglycerol O-acyltransferase 1 (DGAT1)

Linked pathways
Glycolysis via Dihydroxyacetone phosphate

Proteins
Glycerol-3-phosphate dehydrogenase [NAD(+)], cytoplasmic (GPD1, Q5EA88); Dihydroxyacetone phosphate acyltransferase (GNPAT, A4IF87); Lipin 1 (LPIN1, E1BPE8); Diacylglycerol O-acyltransferase 1 (DGAT1, Q8MK44); 1-acyl-sn-glycerol-3-phosphate acyltransferase alpha (AGPAT1, Q95JH2)

Metabolites
Coenzyme A; DG(18:1(11Z)/18:3(6Z,9Z,12Z)/0:0); Dihydroxyacetone phosphate; Glycerol 3-phosphate; Hydrogen Ion; LPA(18:1(11Z)/0:0); NAD; NADH; Osbondoyl-CoA; PA(18:1(11Z)/18:3(6Z,9Z,12Z)); Phosphate; TG(18:1(11Z)/18:3(6Z,9Z,12Z)/22:5(4Z,7Z,10Z,13Z,16Z)); Water; cis-Vaccenoyl-CoA; gamma-Linolenoyl-CoA

Summary
A triglyceride (TG, triacylglycerol, TAG, or triacylglyceride) is an ester derived from glycerol and three fatty acids. Triglycerides are the main constituents of body fat in humans and other animals, as well as vegetable fat. They are also present in the blood to enable the bidirectional transference of adipose fat and blood glucose from the liver, and are a major component of human skin oils (Wikipedia). De novo biosynthesis of triglycerides is also known as the phosphatidic acid pathway, and it is mainly associated with the liver and adipose tissue. All membrane-localized enzymes are coloured dark green in the image. First, dihydroxyacetone phosphate (or glycerone phosphate) from glycolysis is used by the cytosolic enzyme glycerol-3-phosphate dehydrogenase [NAD(+)] to synthesize sn-glycerol 3-phosphate. Second, the mitochondrial outer membrane enzyme glycerol-3-phosphate acyltransferase esterifies an acyl-group to the sn-1 position of sn-glycerol 3-phosphate to form 1-acyl-sn-glycerol 3-phosphate (lysophosphatidic acid or LPA). The next three steps are localized to the endoplasmic reticulum membrane. The enzyme 1-acyl-sn-glycerol-3-phosphate acyltransferase converts LPA into phosphatidic acid (1,2-diacyl-sn-glycerol 3-phosphate) by esterifying an acyl-group to the sn-2 position of the glycerol backbone. Next, magnesium-dependent phosphatidate phosphatase catalyzes the conversion of phosphatidic acid into diacylglycerol. Last, the enzyme diacylglycerol O-acyltransferase synthesizes triacylglycerol from diacylglycerol and a fatty acyl-CoA.

Pathway: De Novo Triacylglycerol Biosynthesis TG(18:1(11Z)/18:3(6Z,9Z,12Z)/22:5(4Z,7Z,10Z,13Z,16Z)) (SMP0074930, PW075946)